A KEGG organism pathway
Organism: Bacillus anthracis Sterne (Prokaryotes > Bacteria > Bacilli > Bacillus)
Projected from a reference pathway through KEGG orthologs, so not all of it need apply to this organism.

Reactions:
L-Glutamate => L-Glutamyl 5-phosphate. ATP + L-Glutamate <=> ADP + L-Glutamyl 5-phosphate (R00239, EC 2.7.2.11). Catalysed by glutamate 5-kinase: BAS2782.
L-Glutamyl 5-phosphate => L-Glutamate 5-semialdehyde. L-Glutamate 5-semialdehyde + Orthophosphate + NADP+ <=> L-Glutamyl 5-phosphate + NADPH + H+ (R03313, EC 1.2.1.41). Catalysed by glutamate-5-semialdehyde dehydrogenase: BAS2781.

Compounds on the reference map, across all species:
CoA; L-Glutamate; Malonyl-CoA; L-Cysteine; L-Proline; Pantetheine; Pantetheine 4'-phosphate; L-Glutamate 5-semialdehyde; L-Glutamyl 5-phosphate; (S)-1-Pyrroline-5-carboxylate; Thienamycin; (5R)-Carbapen-2-em-3-carboxylate; Epithienamycin E; (2S,5S)-trans-Carboxymethylproline; (3S,5S)-Carbapenam-3-carboxylic acid; 8-Dehydroxythienamycin; Northienamycin; OA-6129 B1; OA-6129 B2; N-Acetylthienamycin; Epithienamycin F; OA-6129 A; OA-6129 C; MM 4550; Deacetylepithienamycin F; C20817; C20818; C20819; 2,3-Dihydrothienamycin; C20821; C20822; C20823

The pathway described above: Carbapenem biosynthesis - Bacillus anthracis Sterne
KEGG pathway bat00332
Class: Metabolism > Biosynthesis of other secondary metabolites

Carbapenems are broad-spectrum beta-lactam antibiotics, which are often considered as the antibiotics of last resort. A naturally occurring carbapenem, thienamycin, was first discovered in Streptomyces cattleya. This diagram shows how a simple carbapenem, carbapenem-3-carboxylate, is synthesized from malonyl-CoA and pyrroline-5-carboxylate. For structurally complex carbapenems, such as thienamycin, olivanic acid, epi-thienamycin and carbapenems of the OA-6129 group, uncertainty remains about the mechanism and timing for the inversion of the C-5 carbapenam bridgehead, the desaturation of the C-2/C-3 bond and the attachment of the C-2 and C-6 side chains.

Related pathways:
Arginine and proline metabolism
